A KEGG organism pathway
Organism: Wolbachia endosymbiont of Litomosoides sigmodontis (Prokaryotes > Bacteria > Alphaproteobacteria > Wolbachia)
Genes are placed on KEGG's reference pathway by orthology. The organism may not use every step.

Genes
* GOY07_00815: hypothetical protein [K12340]
* secD (GOY07_01890): protein translocase subunit SecD [K03072]
* secF (GOY07_01590): protein translocase subunit SecF [K03074]
* secE (GOY07_02685): preprotein translocase subunit SecE [K03073]
* secG (GOY07_02190): preprotein translocase subunit SecG [K03075]
* secY (GOY07_01165): preprotein translocase subunit SecY [K03076]
* yajC (GOY07_03095): preprotein translocase subunit YajC [K03210]
* yidC (GOY07_01595): membrane protein insertase YidC [K03217]
* secA (GOY07_01025): preprotein translocase subunit SecA [K03070; EC 7.4.2.8]
* ftsY (GOY07_00185): signal recognition particle-docking protein FtsY [K03110]
* secB (GOY07_02300): protein-export chaperone SecB [K03071]
* GOY07_03915: signal recognition particle protein [K03106; EC 3.6.5.4]
* tatA (GOY07_01445): twin-arginine translocase TatA/TatE family subunit [K03116]
* tatC (GOY07_01940): twin-arginine translocase subunit TatC [K03118]
* GOY07_03025: type IV secretion system protein VirB3 [K03198]
* virB9 (GOY07_01550): P-type conjugative transfer protein VirB9 [K03204]
* virB9 (GOY07_03395): P-type conjugative transfer protein VirB9 [K03204]
* GOY07_03000: conjugal transfer protein [K03201]
* GOY07_03005: conjugal transfer protein TrbL [K03201]
* GOY07_03010: conjugal transfer protein TrbL [K03201]
* GOY07_03015: conjugal transfer protein TraH [K03201]
* GOY07_01545: type IV secretion system protein [K03203]
* GOY07_02620: conjugal transfer protein TraJ [K03203]
* GOY07_01555: type VI secretion protein [K03195]
* GOY07_03020: VirB4 family type IV secretion/conjugal transfer ATPase [K03199; EC 7.4.2.8]
* GOY07_03525: type VI secretion protein [K03199; EC 7.4.2.8]
* virB11 (GOY07_01560): P-type DNA transfer ATPase VirB11 [K03196; EC 7.4.2.8]
* GOY07_01565: TraM recognition domain-containing protein [K03205; EC 7.4.2.8]

Name of this pathway: Bacterial secretion system - Wolbachia endosymbiont of Litomosoides sigmodontis
KEGG pathway wel03070
Class: Environmental Information Processing > Membrane transport
